One subsystem of 997873.77 (emmamglass/PATHGENN), a genome-scale metabolic model of Bacteroides caccae CL03T12C61: 5 reactions and 4 genes.
The model file names no subsystems; reactions are grouped by the subsystem or pathway that their identifiers have in BiGG, VMH, KEGG or MetaCyc, so a group may be only a fragment of its pathway.
Gene identifiers with a prefix, such as psil:PMA3_18105, appear to be sequence matches in KEGG and can belong to other species.

1. 3-Hydroxyphenylacetate,NADH:oxygen oxidoreductase (3-hydroxylating), EC 1.14.13.3, 1.14.14.9
   3-Hydroxyphenylacetate + NADH + O2 + H+ -> Homoprotocatechuate + H2O + NAD  (cytosol)
   Genes: psil:PMA3_18105

2. 4-hydroxyphenylacetate,NADH:oxygen oxidoreductase (3-hydroxylating), EC 1.14.13.3, 1.14.14.9
   4-Hydroxyphenylacetate + NADH + O2 + H+ -> Homoprotocatechuate + H2O + NAD  (cytosol)
   Genes: psil:PMA3_18105

3. 3-Fumarylpyruvate Fumarylhydrolase, EC 3.7.1.-, 3.7.1.20, 3.7.1.5
   3-Fumarylpyruvate + H2O -> Pyruvate + H+ + Fumarate  (cytosol)
   Genes: bfb:VU15_18020

4. rxn01203, EC 4.1.2.-
   Pyruvate + 4-Oxobutanoate <-> 2,4-Dihydroxyhept-2-enedioate  (cytosol)
   Genes: ock:EXM22_17215

5. 3,4-Dihydroxyphenylglycolaldehyde Reductase, EC 1.1.1.1
   3,4-Dihydroxymandelaldehyde + NADH + H+ <-> 3,4-Dihydroxyphenylethyleneglycol + NAD  (cytosol)
   Genes: bfr:BF1290

Genes: psil:PMA3_18105, bfb:VU15_18020, ock:EXM22_17215, bfr:BF1290

Subsystem: Tyrosine metabolism